iRS1597 (opencobra/m_model_collection): Butanoate metabolism
Organism: Arabidopsis thaliana
8 reactions and 4 genes.
The model file names no subsystems; reactions are grouped by the subsystem or pathway that their identifiers have in BiGG, VMH, KEGG or MetaCyc, so a group may be only a fragment of its pathway.

1. (R,R)-Butane-2,3-diol:NAD+ oxidoreductase (R02946_c)
   NADH + H+ + (R)-Acetoin => NAD+ + (R,R)-Butane-2,3-diol  (cytoplasm)
   Genes: AT5G06580

2. 3-Butyn-1-al:NAD+ oxidoreductase (R05119_c)
   NAD+ + H2O + 3-Butyn-1-al => NADH + 2 H+ + 3-Butynoate  (cytoplasm)
   Genes: ALDH7B4

3. 4-hydroxybutyryl-CoA dehydratase (R05337_c)
   4-Hydroxybutyryl-CoA <=> Vinylacetyl-CoA + H2O  (cytoplasm)
   Genes: AT2G22230

4. R04254 (R04254_c)
   (R)-3-Hydroxybutanoyl-CoA => Poly-beta-hydroxybutyrate + CoA  (cytoplasm)
   Genes: CTF7

5. R04254 (R04254_m)
   (R)-3-Hydroxybutanoyl-CoA => CoA + Poly-beta-hydroxybutyrate  (mitochondrion)
   Genes: CTF7

6. R04254 (R04254_p)
   (R)-3-Hydroxybutanoyl-CoA => CoA + Poly-beta-hydroxybutyrate  (plastid)
   Genes: CTF7

7. R04254 (R04254_x)
   (R)-3-Hydroxybutanoyl-CoA => CoA + Poly-beta-hydroxybutyrate  (peroxisome)
   Genes: CTF7

8. acetyl-CoA: 4-hydroxybutanoate CoA transferase (R05336_c)
   Acetate + 4-Hydroxybutyryl-CoA => 4-Hydroxybutanoic acid + Acetyl-CoA  (cytoplasm)